One subsystem of AGORA 1.03 Cetobacterium somerae ATCC BAA-47401, a genome-scale metabolic model of Cetobacterium somerae ATCC BAA-47401: 3 reactions and 3 genes.

- 6,7-dihydrobiopterin + H+ + NADH -> NAD+ + 5,6,7,8-tetrahydrobiopterin in the cytosol. 6, 7-Dihydropteridine Reductase (EC 1.5.1.34), encoded by g.209858.CDS.435.
- GTP + H2O -> 7,8-dihydroneopterin 3-triphosphate(4-) + Formate + H+ in the cytosol. GTP Cyclohydrolase I (EC 3.5.4.16), encoded by g.209858.CDS.1439 or g.209858.CDS.1557.
- 6,7-dihydrobiopterin + H+ + NADPH -> NADP+ + 5,6,7,8-tetrahydrobiopterin in the cytosol. NADPH:6, 7-Dihydropteridine Oxidoreductase Ec:1.5.1.34, encoded by g.209858.CDS.435.

Subsystem: Tetrahydrobiopterin metabolism